One subsystem of AGORA2 Eubacterium sp 14 2, a genome-scale metabolic model of Eubacterium sp 14 2, version 2.01: 24 reactions and 16 genes.

reaction | equation | compartment | EC | gene rule | PMID
(R)-2,3-Dihydroxy-3-methylpentanoate:NADP+ oxidoreductase | (R)-2,3-Dihydroxy-3-methylpentanoate + NADP+ <-> (R)-3-Hydroxy-3-methyl-2-oxopentanoate + H+ + NADPH | cytosol | 1.1.1.86 | C805_RS16210 | -
(S)-2-Aceto-2-hydroxybutanoate isomerase | (S)-2-Aceto-2-hydroxybutanoate <-> (R)-3-Hydroxy-3-methyl-2-oxopentanoate | cytosol | 1.1.1.86, 5.4.99.3 | C805_RS16210 | -
acyl-CoA dehydrogenase (Isobutiryl-CoA) | 2 isobutyryl-CoA(4-) + O2 -> 2 2-Methylprop-2-enoyl-CoA + 2 H2O | cytosol | 1.3.8.1 | C805_RS13025 or C805_RS18440 | -
dihydroxy-acid dehydratase (2,3-dihydroxy-3-methylbutanoate) | (R)-2,3-Dihydroxy-3-methylbutanoate -> 3-methyl-2-oxobutanoate + H2O | cytosol | 4.2.1.9 | C805_RS17095 | -
3-methyl-2-oxobutanoate synthase | 3-Carboxy-3-hydroxy-4-methylpentanoate + CoA + H+ <-> 3-methyl-2-oxobutanoate + Acetyl-CoA + H2O | cytosol | 2.3.3.13, 4.1.3.12 | C805_RS20470 | -
Valine Transaminase | 2-Oxoglutarate + L-valine <-> 3-methyl-2-oxobutanoate + L-glutamate | cytosol | 2.6.1.42, 2.6.1.6 | C805_RS10595 | -
Isoleucine Transaminase | 2-Oxoglutarate + L-isoleucine <-> 3-methyl-2-oxopentanoate + L-glutamate | cytosol | 2.6.1.42 | C805_RS10595 | -
2-oxoisovalerate dehydrogenase (acylating; 3-methyl-2-oxopentanoate) | 3-methyl-2-oxopentanoate + CoA + NAD+ -> 2-methylbutanoyl-CoA(4-) + CO2 + NADH | cytosol | 1.2.1.25 | - | -
(S)-2-methylbutanoyl-CoA:oxygen 2,3-oxidoreductase | 2 2-methylbutanoyl-CoA(4-) + O2 -> 2 2-methylcrotonoyl-CoA(4-) + 2 H2O | cytosol | 1.3.8.1 | C805_RS13025 or C805_RS18440 | -
Leucine Transaminase | 2-Oxoglutarate + L-leucine <-> 4-methyl-2-oxopentanoate + L-glutamate | cytosol | 2.6.1.42, 2.6.1.6, 2.6.1.67 | C805_RS10595 | -
2-oxoisovalerate dehydrogenase (acylating; 4-methyl-2-oxopentaoate) | 4-methyl-2-oxopentanoate + CoA + NAD+ <-> CO2 + Isovaleryl-CoA + NADH | cytosol | 1.2.1.25 | - | -
Dihydroxy-acid dehydratase (2,3-dihydroxy-3-methylpentanoate) | (R)-2,3-Dihydroxy-3-methylpentanoate -> 3-methyl-2-oxopentanoate + H2O | cytosol | 4.2.1.9 | C805_RS17095 | -
3 hydroxyisobutyrate dehydrogenase | 3-hydroxy-2-methylpropanoate + NAD+ -> 2-methyl-3-oxopropanoate + H+ + NADH | cytosol | 1.1.1.31 | C805_RS18445 | -
3-isopropylmalate dehydrogenase (EC 1.1.1.85) | 3-Carboxy-2-hydroxy-4-methylpentanoate + NAD+ <-> 3-Carboxy-4-methyl-2-oxopentanoate + H+ + NADH | cytosol | 1.1.1.85 | C805_RS14800 | -
3-isopropylmalate dehydratase | 3-Carboxy-2-hydroxy-4-methylpentanoate <-> 2-Isopropylmaleate + H2O | cytosol | 4.2.1.33 | C805_RS16190 or C805_RS16195 or (C805_RS16190 and C805_RS16195) | -
2-isopropylmalate hydratase | 2-Isopropylmaleate + H2O <-> 3-Carboxy-3-hydroxy-4-methylpentanoate | cytosol | 4.2.1.33 | C805_RS16190 or C805_RS16195 or (C805_RS16195 and C805_RS16190) | -
ketol-acid reductoisomerase (2,3-dihydroxy-3-methylbutanoate) | (R)-2,3-Dihydroxy-3-methylbutanoate + NADP+ <-> (S)-2-Acetolactate + H+ + NADPH | cytosol | 1.1.1.86 | C805_RS16210 | -
2-Acetolactate pyruvate-lyase (carboxylating) | (S)-2-Acetolactate + Thiamine diphosphate <-> Hydroxy ethyl Thiamin diphosphate + Pyruvate | cytosol | 2.2.1.6 | (C805_RS10570 or C805_RS14805) and (C805_RS16215 or C805_RS10575) | -
(S)-2-Aceto-2-hydroxybutanoate pyruvate-lyase (carboxylating) | 2-Oxobutanoate + Hydroxy ethyl Thiamin diphosphate <-> (S)-2-Aceto-2-hydroxybutanoate + Thiamine diphosphate | cytosol | 2.2.1.6 | (C805_RS16215 or C805_RS10575) and (C805_RS10570 or C805_RS14805) | -
pyruvatethiamin diphosphate acetaldehydetransferase | H+ + Pyruvate + Thiamine diphosphate -> CO2 + Hydroxy ethyl Thiamin diphosphate | cytosol | 2.2.1.6 | (C805_RS10570 or C805_RS14805) and (C805_RS10575 or C805_RS16215) | -
(S)-2-Acetolactate isomerase | (S)-2-Acetolactate <-> 2-Oxo-3-hydroxyisovalerate | cytosol | 5.4.99.3, 1.1.1.86 | C805_RS16210 | -
ketol-acid reductoisomerase (2,3-dihydroxy-3-methylbutanoate) | (R)-2,3-Dihydroxy-3-methylbutanoate + NADP+ <-> 2-Oxo-3-hydroxyisovalerate + H+ + NADPH | cytosol | 1.1.1.86 | C805_RS16210 | -
2-Methylacetyl-CoA thiolase | 2-methylacetoacetyl-CoA(4-) + CoA -> Acetyl-CoA + Propanoyl-CoA | cytosol | 2.3.1.16 | C805_RS18450 | -
methylmalonate-semialdehyde dehydrogenase (propanol) | CoA + NAD+ + Propanal -> H+ + NADH + Propanoyl-CoA | cytosol | 1.2.1.27 | C805_RS23620 | -

Genes: C805_RS16210, C805_RS20470, C805_RS16215, C805_RS10575, C805_RS10570, C805_RS14805, C805_RS13025, C805_RS18440, C805_RS17095, C805_RS18445, C805_RS10595, C805_RS14800, C805_RS16190, C805_RS16195, C805_RS18450, C805_RS23620

Subsystem: Valine, leucine, and isoleucine metabolism